AGORA2 Helicobacter pylori Hp P 11b: Nucleotide sugar metabolism
Organism: Helicobacter pylori Hp P 11b
4 reactions and 2 genes.
Reactions are grouped by the subsystem they have in other AGORA2 strains.

1. GTP:alpha-D-glucose-1-phosphate guanylyltransferase
   D-Glucose 1-phosphate + GTP + H+ => GDP-glucose + Diphosphate  (cytoplasm)
   Genes: AYS50_RS01645

2. Glucose-1-Phosphate Thymidylyltransferase, EC 2.7.7.24
   dTTP + D-Glucose 1-phosphate + H+ => dTDP-glucose(2-) + Diphosphate  (cytoplasm)

3. DTDPglucose 4, 6-Dehydratase, EC 4.2.1.46
   dTDP-glucose(2-) => dTDP-4-dehydro-6-deoxy-alpha-D-glucose(2-) + H2O  (cytoplasm)

4. UDP-4-amino-4-deoxy-L-arabinose--oxoglutarate aminotransferase
   L-glutamate + UDP-4-ketopentose <=> 2-Oxoglutarate + UDP-4-amino-4-deoxy-L-arabinose  (cytoplasm)
   Genes: WP_000657293.1

Genes: AYS50_RS01645, WP_000657293.1